Pathway: Metabolic pathways - Micrococcus lylae (part 5 of 6)
KEGG pathway mly01100
Organism: Micrococcus lylae (Prokaryotes > Bacteria > Actinomycetota > Micrococcus)
Projected from a reference pathway through KEGG orthologs, so not all of it need apply to this organism.
Only part of this genome's gene assignments is listed here.

Further reactions
Pyridoxine <=> Pyridoxine phosphate. ATP + Pyridoxine <=> ADP + Pyridoxine phosphate (R01909, EC 2.7.1.35). Catalysed by pyridoxine kinase: thiD (CJ228_010910).
Glycine <=> L-2-Amino-3-oxobutanoic acid. Acetyl-CoA + Glycine <=> CoA + L-2-Amino-3-oxobutanoic acid (R00371, EC 2.3.1.29). Catalysed by glycine C-acetyltransferase: CJ228_000820.
Glycine <=> L-Threonine. L-Threonine <=> Glycine + Acetaldehyde (R00751, EC 4.1.2.48). Catalysed by threonine aldolase: CJ228_004205.
L-Threonine <=> L-2-Amino-3-oxobutanoic acid. L-Threonine + NAD+ <=> L-2-Amino-3-oxobutanoic acid + NADH + H+ (R01465, EC 1.1.1.103). Catalysed by threonine 3-dehydrogenase: tdh (CJ228_000815).
Pyruvate <=> (S)-Lactate. (S)-Lactate + 2 Ferricytochrome c <=> Pyruvate + 2 Ferrocytochrome c + 2 H+ (R00196, EC 1.1.2.3). Catalysed by L-lactate dehydrogenase (cytochrome): CJ228_007195.
Acetate <=> Acetyl adenylate. ATP + Acetate <=> Diphosphate + Acetyl adenylate (R00316, EC 6.2.1.1). Catalysed by acetyl-CoA synthetase: acs, CJ228_010580, CJ228_011675.
Acetyl adenylate <=> Acetyl-CoA. Acetyl adenylate + CoA <=> AMP + Acetyl-CoA (R00236, EC 6.2.1.1). Catalysed by acetyl-CoA synthetase: acs, CJ228_010580, CJ228_011675.
Acetaldehyde <=> Acetate. Acetaldehyde + NADP+ + H2O <=> Acetate + NADPH + H+ (R00711, EC 1.2.1.-). Catalysed by aldehyde dehydrogenase: CJ228_008330.
Pyruvate <=> Acetyl-CoA. Pyruvate + CoA + NAD+ <=> Acetyl-CoA + CO2 + NADH + H+ (R00209, EC 1.2.1.104). Catalysed by pyruvate dehydrogenase E1 component: aceE (CJ228_002555); dihydrolipoyl dehydrogenase: lpdA; pyruvate dehydrogenase E2 component (dihydrolipoyllysine-residue acetyltransferase): sucB (CJ228_004455).
Pyruvate <=> (S)-Lactate. (S)-Lactate + NAD+ <=> Pyruvate + NADH + H+ (R00703, EC 1.1.1.27). Catalysed by L-lactate dehydrogenase: CJ228_008375.
Pyruvate <=> (R)-Lactate. (R)-Lactate + NAD+ <=> Pyruvate + NADH + H+ (R00704, EC 1.1.1.28). Catalysed by D-lactate dehydrogenase (quinone): dld (CJ228_008755).
L-Cysteate <=> 3-Sulfopyruvate. L-Cysteate + 2-Oxoglutarate <=> 3-Sulfopyruvate + L-Glutamate (R02433, EC 2.6.1.1). Catalysed by aspartate aminotransferase: CJ228_006275.
D-Alanine <=> D-Alanyl-D-alanine. ATP + 2 D-Alanine <=> ADP + Orthophosphate + D-Alanyl-D-alanine (R01150, EC 6.3.2.4). Catalysed by D-alanine-D-alanine ligase: CJ228_002325.
Pyruvate <=> Mercaptopyruvate. Mercaptopyruvate + Thioredoxin <=> Hydrogen sulfide + Pyruvate + Thioredoxin disulfide (R03105, EC 2.8.1.2). Catalysed by thiosulfate/3-mercaptopyruvate sulfurtransferase: CJ228_001850, CJ228_003095.
Pyruvate <=> Acetate. Pyruvate + Ubiquinone + H2O <=> Acetate + Ubiquinol + CO2 (R03145, EC 1.2.5.1). Catalysed by pyruvate dehydrogenase (quinone): poxB (CJ228_010780).
3-Sulfinylpyruvate <=> 3-Sulfino-L-alanine. 3-Sulfino-L-alanine + 2-Oxoglutarate <=> 3-Sulfinylpyruvate + L-Glutamate (R02619, EC 2.6.1.1). Catalysed by aspartate aminotransferase: CJ228_006275.
L-Cysteine + [Enzyme]-cysteine <=> [Enzyme]-S-sulfanylcysteine. [Enzyme]-cysteine + L-Cysteine <=> [Enzyme]-S-sulfanylcysteine + L-Alanine (R07460, EC 2.8.1.7). Catalysed by cysteine desulfurase: CJ228_005120, CJ228_005545.
Pyruvate <=> (R)-Lactate. (R)-Lactate + Quinone <=> Pyruvate + Hydroquinone (R11591, EC 1.1.5.12). Catalysed by D-lactate dehydrogenase (quinone): dld.
Mercaptopyruvate <=> L-Cysteine. L-Cysteine + 2-Oxoglutarate <=> Mercaptopyruvate + Glutamate (R00896, EC 2.6.1.1). Catalysed by aspartate aminotransferase: CJ228_006275.
Phosphoenolpyruvate <=> Pyruvate. Nucleoside triphosphate + Pyruvate <=> NDP + Phosphoenolpyruvate (R02320, EC 2.7.1.40). Catalysed by pyruvate kinase: pyk.
Glyoxylate <=> Glycolate. Glycolate + NAD+ <=> Glyoxylate + NADH + H+ (R00717, EC 1.1.1.26). Catalysed by glyoxylate reductase: CJ228_010055.
2-Oxoglutarate <=> Succinyl-CoA. 2-Oxoglutarate + CoA + NAD+ <=> Succinyl-CoA + CO2 + NADH + H+ (R08549, EC 1.2.1.105). Catalysed by dihydrolipoyl dehydrogenase: lpdA; multifunctional 2-oxoglutarate metabolism enzyme: CJ228_001810.
D-Glutamate <=> D-Glutamine. D-Glutamine + H2O <=> D-Glutamate + Ammonia (R01579, EC 3.5.1.2). Catalysed by glutaminase: CJ228_000095, glsA, CJ228_008665; phosphoribosylformylglycinamidine synthase subunit PurQ / glutaminase: purQ.
Succinate semialdehyde <=> 2,4-Dihydroxyhept-2-enedioate. Succinate semialdehyde + Pyruvate <=> 2,4-Dihydroxyhept-2-enedioate (R01647, EC 4.1.2.52). Catalysed by 4-hydroxy-2-oxoheptanedioate aldolase: CJ228_007635.
2-Methylpropanoyl-CoA <=> 2-Methylprop-2-enoyl-CoA. 2-Methylpropanoyl-CoA + Acceptor <=> 2-Methylprop-2-enoyl-CoA + Reduced acceptor (R02661, EC 1.3.8.5). Catalysed by short-chain 2-methylacyl-CoA dehydrogenase: CJ228_001210.
2-Methylprop-2-enoyl-CoA <=> (S)-3-Hydroxyisobutyryl-CoA. 2-Methylprop-2-enoyl-CoA + H2O <=> (S)-3-Hydroxyisobutyryl-CoA (R04224, EC 4.2.1.17). Catalysed by enoyl-CoA hydratase: CJ228_011680.
(S)-3-Hydroxyisobutyrate <=> (S)-Methylmalonate semialdehyde. (S)-3-Hydroxyisobutyrate + NAD+ <=> (S)-Methylmalonate semialdehyde + NADH + H+ (R05066, EC 1.1.1.31). Catalysed by 3-hydroxyisobutyrate dehydrogenase: mmsB (CJ228_011685).
(S)-Methylmalonate semialdehyde <=> Propanoyl-CoA. (S)-Methylmalonate semialdehyde + CoA + NAD+ <=> Propanoyl-CoA + CO2 + NADH + H+ (R00935, EC 1.2.1.27). Catalysed by malonate-semialdehyde dehydrogenase (acetylating) / methylmalonate-semialdehyde dehydrogenase: CJ228_011690.
(S)-Methylmalonate semialdehyde <=> L-3-Aminoisobutanoate. L-3-Aminoisobutanoate + 2-Oxoglutarate <=> (S)-Methylmalonate semialdehyde + L-Glutamate (R04188, EC 2.6.1.22). Catalysed by 4-aminobutyrate aminotransferase / (S)-3-amino-2-methylpropionate transaminase / 5-aminovalerate transaminase: gabT.
2-Methylpropanoyl-CoA <=> [Dihydrolipoyllysine-residue (2-methylpropanoyl)transferase] S-(2-methylpropanoyl)dihydrolipoyllysine. 2-Methylpropanoyl-CoA + Enzyme N6-(dihydrolipoyl)lysine <=> CoA + [Dihydrolipoyllysine-residue (2-methylpropanoyl)transferase] S-(2-methylpropanoyl)dihydrolipoyllysine (R02662, EC 2.3.1.168). Catalysed by 2-oxoisovalerate dehydrogenase E2 component (dihydrolipoyl transacylase): CJ228_001185, CJ228_006535.
2-Phenylacetamide <=> Phenylacetic acid. 2-Phenylacetamide + H2O <=> Phenylacetic acid + Ammonia (R02540, EC 3.5.1.4). Catalysed by amidase: CJ228_009820.
3-Fumarylpyruvate <=> Fumarate + Pyruvate. 3-Fumarylpyruvate + H2O <=> Fumarate + Pyruvate (R01085, EC 3.7.1.5). Catalysed by acylpyruvate hydrolase: CJ228_011625.
L-Phenylalanine <=> 2-Phenylacetamide. L-Phenylalanine + Oxygen <=> 2-Phenylacetamide + CO2 (R00698, EC 1.11.1.21). Catalysed by catalase-peroxidase: katG (CJ228_009800).
L-Phenylalanine <=> Phenethylamine. L-Phenylalanine <=> Phenethylamine + CO2 (R00699, EC 4.1.1.28). Catalysed by aromatic-L-amino-acid/L-tryptophan decarboxylase: CJ228_002915.
4-Coumaryl alcohol <=> p-Hydroxyphenyl lignin (R04007, EC 1.11.1.21). Catalysed by catalase-peroxidase: katG.
Coniferyl alcohol <=> Guaiacyl lignin (R02596, EC 1.11.1.21). Catalysed by catalase-peroxidase: katG.
Sinapyl alcohol <=> Syringyl lignin (R03919, EC 1.11.1.21). Catalysed by catalase-peroxidase: katG.
Itaconate <=> Itaconyl-CoA. ATP + Itaconate + CoA <=> ADP + Orthophosphate + Itaconyl-CoA (R02404, EC 6.2.1.5). Catalysed by succinyl-CoA synthetase alpha subunit: sucD; succinyl-CoA synthetase beta subunit: sucC.
D-Fructose 6-phosphate <=> D-Fructose 1,6-bisphosphate. Diphosphate + D-Fructose 6-phosphate <=> Orthophosphate + D-Fructose 1,6-bisphosphate (R00764, EC 2.7.1.90). Catalysed by ATP-dependent phosphofructokinase / diphosphate-dependent phosphofructokinase: CJ228_006295.
GTP <=> Guanosine 3'-diphosphate 5'-triphosphate. ATP + GTP <=> AMP + Guanosine 3'-diphosphate 5'-triphosphate (R00429, EC 2.7.6.5). Catalysed by GTP diphosphokinase / guanosine-3',5'-bis(diphosphate) 3'-diphosphatase: CJ228_004150; GTP pyrophosphokinase: CJ228_008695.
Guanosine 3'-diphosphate 5'-triphosphate <=> Guanosine 3',5'-bis(diphosphate). Guanosine 3'-diphosphate 5'-triphosphate + H2O <=> Guanosine 3',5'-bis(diphosphate) + Orthophosphate (R03409, EC 3.6.1.11, 3.6.1.40). Catalysed by exopolyphosphatase / guanosine-5'-triphosphate,3'-diphosphate pyrophosphatase: CJ228_000315, CJ228_006705.
Guanosine 3',5'-bis(diphosphate) <=> GDP. Guanosine 3',5'-bis(diphosphate) + H2O <=> GDP + Diphosphate (R00336, EC 3.1.7.2). Catalysed by GTP diphosphokinase / guanosine-3',5'-bis(diphosphate) 3'-diphosphatase: CJ228_004150.
GDP <=> GTP. GTP + Pyruvate <=> GDP + Phosphoenolpyruvate (R00430, EC 2.7.1.40). Catalysed by pyruvate kinase: pyk.
GTP <=> 3',5'-Cyclic GMP. GTP <=> 3',5'-Cyclic GMP + Diphosphate (R00434, EC 4.6.1.1). Catalysed by adenylate cyclase: CJ228_000750.
Guanosine <=> Guanine. Guanosine + H2O <=> Guanine + D-Ribose (R01677, EC 3.2.2.1). Catalysed by purine nucleosidase: CJ228_009515.
Guanine <=> GMP. GMP + Diphosphate <=> Guanine + 5-Phospho-alpha-D-ribose 1-diphosphate (R01229, EC 2.4.2.8). Catalysed by hypoxanthine phosphoribosyltransferase: hpt (CJ228_009920).
Xanthosine <=> Xanthine. Xanthosine + H2O <=> Xanthine + D-Ribose (R02143, EC 3.2.2.1). Catalysed by purine nucleosidase: CJ228_009515.
Xanthine <=> Xanthosine 5'-phosphate. Xanthosine 5'-phosphate + Diphosphate <=> Xanthine + 5-Phospho-alpha-D-ribose 1-diphosphate (R02142, EC 2.4.2.8). Catalysed by hypoxanthine phosphoribosyltransferase: hpt.
Xanthosine 5'-phosphate <=> Xanthosine. Xanthosine 5'-phosphate + H2O <=> Xanthosine + Orthophosphate (R02719, EC 3.1.3.5). Catalysed by 5'-nucleotidase: CJ228_011465.
Xanthosine <=> Xanthine. Xanthosine + Orthophosphate <=> Xanthine + alpha-D-Ribose 1-phosphate (R02297, EC 2.4.2.1). Catalysed by purine-nucleoside phosphorylase: CJ228_000625.
dGTP <=> dGMP. dGTP + H2O <=> dGMP + Diphosphate (R01855, EC 3.6.1.-). Catalysed by XTP/dITP diphosphohydrolase: CJ228_002125.
dGTP <=> Deoxyguanosine. dGTP + H2O <=> Deoxyguanosine + Triphosphate (R01856, EC 3.1.5.1). Catalysed by dGTPase: CJ228_000945.
Deoxyguanosine <=> dGMP. dGMP + H2O <=> Deoxyguanosine + Orthophosphate (R01968, EC 3.1.3.5). Catalysed by 5'-nucleotidase: CJ228_011465.
Deoxyguanosine <=> Guanine. Deoxyguanosine + Orthophosphate <=> Guanine + 2-Deoxy-D-ribose 1-phosphate (R01969, EC 2.4.2.1). Catalysed by purine-nucleoside phosphorylase: CJ228_000625.
Dihydrofolate <=> Folate. Dihydrofolate + NAD+ <=> Folate + NADH + H+ (R02235, EC 1.5.1.3). Catalysed by dihydrofolate reductase: CJ228_006355.
Folate <=> Tetrahydrofolate. Tetrahydrofolate + 2 NAD+ <=> Folate + 2 NADH + 2 H+ (R00937, EC 1.5.1.3). Catalysed by dihydrofolate reductase: CJ228_006355.
Tetrahydrofolate <=> 10-Formyltetrahydrofolate. 10-Formyltetrahydrofolate + H2O <=> Formate + Tetrahydrofolate (R00944, EC 3.5.1.10). Catalysed by formyltetrahydrofolate deformylase: purU (CJ228_000135).
Folinic acid <=> 5,10-Methenyltetrahydrofolate. ATP + Folinic acid + H+ <=> ADP + Orthophosphate + 5,10-Methenyltetrahydrofolate (R02301, EC 6.3.3.2). Catalysed by 5-formyltetrahydrofolate cyclo-ligase: CJ228_005840.
Tetrahydrofolate <=> 10-Formyltetrahydrofolate. L-Methionyl-tRNA + 10-Formyltetrahydrofolate <=> Tetrahydrofolate + N-Formylmethionyl-tRNA (R03940, EC 2.1.2.9). Catalysed by methionyl-tRNA formyltransferase: CJ228_003135.
Tetrahydrofolate <=> 5,10-Methenyltetrahydrofolate. 5'-Phosphoribosylglycinamide + 5,10-Methenyltetrahydrofolate + H2O <=> 5'-Phosphoribosyl-N-formylglycinamide + Tetrahydrofolate (R04326, EC 2.1.2.2). Catalysed by phosphoribosylglycinamide formyltransferase 1: purN.
Folate <=> Tetrahydrofolate. Tetrahydrofolate + 2 NADP+ <=> Folate + 2 NADPH + 2 H+ (R00940, EC 1.5.1.3). Catalysed by dihydrofolate reductase: CJ228_006355.
Dihydrofolate <=> Folate. Dihydrofolate + NADP+ <=> Folate + NADPH + H+ (R02236, EC 1.5.1.3). Catalysed by dihydrofolate reductase: CJ228_006355.
L-Methionine <=> Methanethiol. O-Acetyl-L-homoserine + Methanethiol <=> L-Methionine + Acetate (R00651, EC 2.5.1.49). Catalysed by O-acetylhomoserine (thiol)-lyase: CJ228_000840, CJ228_010555.
Thiosulfate <=> Sulfite. Thiosulfate + Cyanide ion <=> Sulfite + Thiocyanate (R01931, EC 2.8.1.1). Catalysed by thiosulfate/3-mercaptopyruvate sulfurtransferase: CJ228_001850, CJ228_003095.
Adenylyl sulfate <=> P1,P4-Bis(5'-adenosyl)tetraphosphate. Adenylyl sulfate + ATP <=> Sulfate + P1,P4-Bis(5'-adenosyl)tetraphosphate (R01618, EC 2.7.7.53). Catalysed by ATP adenylyltransferase: CJ228_003070.
Adenosine <=> Adenine. Adenosine + H2O <=> Adenine + D-Ribose (R01245, EC 3.2.2.1). Catalysed by purine nucleosidase: CJ228_009515.
Adenosine <=> Adenine. Adenosine + Orthophosphate <=> Adenine + alpha-D-Ribose 1-phosphate (R01561, EC 2.4.2.1). Catalysed by purine-nucleoside phosphorylase: CJ228_000625; purine-nucleoside/S-methyl-5'-thioadenosine phosphorylase / adenosine deaminase: CJ228_004570.
AMP <=> Adenine. AMP + Diphosphate <=> Adenine + 5-Phospho-alpha-D-ribose 1-diphosphate (R00190, EC 2.4.2.7). Catalysed by adenine phosphoribosyltransferase: CJ228_004735.
P1,P4-Bis(5'-adenosyl)tetraphosphate <=> ADP. ADP + ATP <=> Orthophosphate + P1,P4-Bis(5'-adenosyl)tetraphosphate (R00126, EC 2.7.7.53). Catalysed by ATP adenylyltransferase: CJ228_003070.
ATP <=> 3',5'-Cyclic AMP. ATP <=> 3',5'-Cyclic AMP + Diphosphate (R00089, EC 4.6.1.1). Catalysed by adenylate cyclase: CJ228_000750.
dATP <=> dADP. dATP + Pyruvate <=> dADP + Phosphoenolpyruvate (R01138, EC 2.7.1.40). Catalysed by pyruvate kinase: pyk.
dADP <=> dAMP. ATP + dAMP <=> ADP + dADP (R01547, EC 2.7.4.3). Catalysed by adenylate kinase: CJ228_006085.
dAMP <=> Deoxyadenosine. dAMP + H2O <=> Deoxyadenosine + Orthophosphate (R02088, EC 3.1.3.5). Catalysed by 5'-nucleotidase: CJ228_011465.
Deoxyadenosine <=> Deoxyinosine. Deoxyadenosine + H2O <=> Deoxyinosine + Ammonia (R02556, EC 3.5.4.4). Catalysed by adenosine deaminase: CJ228_000290.
Deoxyadenosine <=> Adenine. Deoxyadenosine + Orthophosphate <=> Adenine + 2-Deoxy-D-ribose 1-phosphate (R02557, EC 2.4.2.1). Catalysed by purine-nucleoside phosphorylase: CJ228_000625.
Methanesulfonic acid <=> Sulfite. Methanesulfonic acid + Reduced FMN + Oxygen <=> FMN + Sulfite + H2O + Formaldehyde (R10206, EC 1.14.14.34, 1.14.14.5). Catalysed by FMN reductase: CJ228_001500.
1-(5'-Phosphoribosyl)-5-amino-4-imidazolecarboxamide <=> 5-Amino-4-imidazolecarboxyamide. 1-(5'-Phosphoribosyl)-5-amino-4-imidazolecarboxamide + Diphosphate <=> 5-Amino-4-imidazolecarboxyamide + 5-Phospho-alpha-D-ribose 1-diphosphate (R04378, EC 2.4.2.7). Catalysed by adenine phosphoribosyltransferase: CJ228_004735.
Inosine <=> Hypoxanthine. Inosine + H2O <=> Hypoxanthine + D-Ribose (R01770, EC 3.2.2.1). Catalysed by purine nucleosidase: CJ228_009515.
Hypoxanthine <=> Deoxyinosine. Deoxyinosine + Orthophosphate <=> Hypoxanthine + 2-Deoxy-D-ribose 1-phosphate (R02748, EC 2.4.2.1). Catalysed by purine-nucleoside phosphorylase: CJ228_000625.
IMP <=> Hypoxanthine. IMP + Diphosphate <=> Hypoxanthine + 5-Phospho-alpha-D-ribose 1-diphosphate (R01132, EC 2.4.2.8). Catalysed by hypoxanthine phosphoribosyltransferase: hpt.
IMP <=> GMP. IMP + Ammonia + NADP+ <=> GMP + NADPH + H+ (R01134, EC 1.7.1.7). Catalysed by GMP reductase: CJ228_001815.
Dimethylallyl diphosphate <=> tRNA containing 6-isopentenyladenosine. Dimethylallyl diphosphate + tRNA adenine <=> Diphosphate + tRNA containing 6-isopentenyladenosine (R01122, EC 2.5.1.75). Catalysed by tRNA dimethylallyltransferase: miaA (CJ228_001410).
3-Methyl-2-oxobutanoic acid <=> L-Valine. L-Valine + Pyruvate <=> 3-Methyl-2-oxobutanoic acid + L-Alanine (R01215, EC 2.6.1.66). Catalysed by alanine-synthesizing transaminase: CJ228_005790.
3-Methyl-2-oxobutanoic acid <=> [Dihydrolipoyllysine-residue (2-methylpropanoyl)transferase] S-(2-methylpropanoyl)dihydrolipoyllysine. 3-Methyl-2-oxobutanoic acid + Enzyme N6-(lipoyl)lysine <=> [Dihydrolipoyllysine-residue (2-methylpropanoyl)transferase] S-(2-methylpropanoyl)dihydrolipoyllysine + CO2 (R01701, EC 1.2.4.4). Catalysed by 2-oxoisovalerate dehydrogenase E1 component subunit alpha: pdhA, CJ228_006545; 2-oxoisovalerate dehydrogenase E1 component subunit beta: CJ228_001180, CJ228_006540.
2-Oxobutanoate <=> 2-(alpha-Hydroxypropyl)thiamine diphosphate. 2-Oxobutanoate + Thiamin diphosphate <=> 2-(alpha-Hydroxypropyl)thiamine diphosphate + CO2 (R10996, EC 1.2.4.4). Catalysed by 2-oxoisovalerate dehydrogenase E1 component subunit alpha: pdhA, CJ228_006545; 2-oxoisovalerate dehydrogenase E1 component subunit beta: CJ228_001180, CJ228_006540.
2-(alpha-Hydroxypropyl)thiamine diphosphate <=> Enzyme N6-(S-propyldihydrolipoyl)lysine. 2-(alpha-Hydroxypropyl)thiamine diphosphate + Enzyme N6-(lipoyl)lysine <=> Enzyme N6-(S-propyldihydrolipoyl)lysine + Thiamin diphosphate (R10997, EC 1.2.4.4). Catalysed by 2-oxoisovalerate dehydrogenase E1 component subunit alpha: pdhA, CJ228_006545; 2-oxoisovalerate dehydrogenase E1 component subunit beta: CJ228_001180, CJ228_006540.
(S)-3-Methyl-2-oxopentanoic acid <=> [Dihydrolipoyllysine-residue (2-methylpropanoyl)transferase] S-(2-methylbutanoyl)dihydrolipoyllysine. (S)-3-Methyl-2-oxopentanoic acid + Enzyme N6-(lipoyl)lysine <=> [Dihydrolipoyllysine-residue (2-methylpropanoyl)transferase] S-(2-methylbutanoyl)dihydrolipoyllysine + CO2 (R04225, EC 1.2.4.4). Catalysed by 2-oxoisovalerate dehydrogenase E1 component subunit alpha: pdhA, CJ228_006545; 2-oxoisovalerate dehydrogenase E1 component subunit beta: CJ228_001180, CJ228_006540.
(S)-2-Methylbutanoyl-CoA <=> [Dihydrolipoyllysine-residue (2-methylpropanoyl)transferase] S-(2-methylbutanoyl)dihydrolipoyllysine. (S)-2-Methylbutanoyl-CoA + Enzyme N6-(dihydrolipoyl)lysine <=> CoA + [Dihydrolipoyllysine-residue (2-methylpropanoyl)transferase] S-(2-methylbutanoyl)dihydrolipoyllysine (R03174, EC 2.3.1.168). Catalysed by 2-oxoisovalerate dehydrogenase E2 component (dihydrolipoyl transacylase): CJ228_001185, CJ228_006535.
D-Fructose <=> D-Fructose 6-phosphate. ATP + D-Fructose <=> ADP + D-Fructose 6-phosphate (R00760, EC 2.7.1.4). Catalysed by fructokinase: CJ228_009760.
D-Fructose 1-phosphate <=> Glycerone phosphate. D-Fructose 1-phosphate <=> Glycerone phosphate + D-Glyceraldehyde (R02568, EC 4.1.2.13). Catalysed by fructose-bisphosphate aldolase, class II: fbaA.
alpha-D-Glucose <=> beta-D-Glucose (R01602, EC 5.1.3.3). Catalysed by aldose 1-epimerase: CJ228_000335.
beta-D-Glucose <=> beta-D-Glucose 6-phosphate. Polyphosphate + beta-D-Glucose <=> Polyphosphate + beta-D-Glucose 6-phosphate (R02187, EC 2.7.1.63). Catalysed by polyphosphate glucokinase: CJ228_004525.
CMP <=> Cytidine. CMP + H2O <=> Cytidine + Orthophosphate (R00511, EC 3.1.3.5). Catalysed by 5'-nucleotidase: CJ228_011465.
Cytidine <=> Uridine. Cytidine + H2O <=> Uridine + Ammonia (R01878, EC 3.5.4.5). Catalysed by cytidine deaminase: CJ228_000275.
CMP <=> Cytidine. ATP + Cytidine <=> ADP + CMP (R00513, EC 2.7.1.48). Catalysed by uridine kinase: CJ228_009640.
CMP <=> Cytidine. UTP + Cytidine <=> UDP + CMP (R00516). Catalysed by uridine kinase: CJ228_009640.
CMP <=> Cytidine. GTP + Cytidine <=> GDP + CMP (R00517, EC 2.7.1.48). Catalysed by uridine kinase: CJ228_009640.
CMP <=> Cytidine. dATP + Cytidine <=> dADP + CMP (R01548). Catalysed by uridine kinase: CJ228_009640.
CMP <=> Cytidine. dGTP + Cytidine <=> dGDP + CMP (R02091). Catalysed by uridine kinase: CJ228_009640.
CMP <=> Cytidine. dCTP + Cytidine <=> dCDP + CMP (R02371). Catalysed by uridine kinase: CJ228_009640.
CMP <=> Cytidine. dUTP + Cytidine <=> dUDP + CMP (R02372). Catalysed by uridine kinase: CJ228_009640.
CDP <=> CMP. ATP + CMP <=> ADP + CDP (R00512, EC 2.7.4.25). Catalysed by CMP/dCMP kinase: cmk (CJ228_004760).
dCTP <=> dUTP. dCTP + H2O <=> dUTP + Ammonia (R02325, EC 3.5.4.13). Catalysed by dCTP deaminase: dcd (CJ228_007095).
dUDP <=> dUMP. ATP + dUMP <=> ADP + dUDP (R02098, EC 2.7.4.9). Catalysed by dTMP kinase: tmk.
D-Proline <=> 1-Pyrroline-2-carboxylate. D-Proline + Oxygen <=> 1-Pyrroline-2-carboxylate + Hydrogen peroxide (R02894, EC 1.4.3.3). Catalysed by D-amino-acid oxidase: CJ228_001315.
Cadaverine <=> 5-Aminopentanal. Cadaverine + H2O + Oxygen <=> 5-Aminopentanal + Ammonia + Hydrogen peroxide (R06740, EC 1.4.3.21). Catalysed by primary-amine oxidase: CJ228_007790.
L-Serine <=> Dehydroalanine. L-Serine <=> Dehydroalanine + H2O (R00590, EC 4.3.1.17). Catalysed by L-serine dehydratase: CJ228_010805.
L-Serine <=> L-Cysteine. L-Serine + Hydrogen sulfide <=> L-Cysteine + H2O (R00891, EC 4.2.1.22). Catalysed by cystathionine beta-synthase: CJ228_006420.
L-Serine <=> 5,10-Methylenetetrahydromethanopterin. L-Serine + 5,6,7,8-Tetrahydromethanopterin <=> 5,10-Methylenetetrahydromethanopterin + Glycine + H2O (R09099, EC 2.1.2.1). Catalysed by glycine hydroxymethyltransferase: glyA.
Uroporphyrinogen I <=> Coproporphyrinogen I. Uroporphyrinogen I <=> Coproporphyrinogen I + 4 CO2 (R04972, EC 4.1.1.37). Catalysed by uroporphyrinogen decarboxylase: hemE.
Heme <=> Heme O. Heme + H2O + trans,trans-Farnesyl diphosphate <=> Heme O + Diphosphate (R07411, EC 2.5.1.141). Catalysed by heme o synthase: CJ228_003450.
Heme O <=> Heme A. Heme O + H2O + 2 Acceptor <=> Heme A + 2 Reduced acceptor (R07412, EC 1.17.99.9). Catalysed by heme a synthase: CJ228_003455.
Hydroxyproline <=> L-1-Pyrroline-3-hydroxy-5-carboxylate. Hydroxyproline + NAD+ <=> L-1-Pyrroline-3-hydroxy-5-carboxylate + NADH + H+ (R03291, EC 1.5.1.2). Catalysed by pyrroline-5-carboxylate reductase: proC.
Hydroxyproline <=> L-1-Pyrroline-3-hydroxy-5-carboxylate. Hydroxyproline + NADP+ <=> L-1-Pyrroline-3-hydroxy-5-carboxylate + NADPH + H+ (R03293, EC 1.5.1.2). Catalysed by pyrroline-5-carboxylate reductase: proC.
alpha-D-Ribose 1-phosphate <=> D-Ribose 5-phosphate (R01057, EC 5.4.2.2). Catalysed by phosphoglucomutase: pgm.
UMP <=> Uridine. UMP + H2O <=> Uridine + Orthophosphate (R00963, EC 3.1.3.5). Catalysed by 5'-nucleotidase: CJ228_011465.
UMP <=> Uracil. UMP + Diphosphate <=> Uracil + 5-Phospho-alpha-D-ribose 1-diphosphate (R00966, EC 2.4.2.9). Catalysed by uracil phosphoribosyltransferase: upp (CJ228_011060); pyrimidine operon attenuation protein / uracil phosphoribosyltransferase: pyrR (CJ228_004050).
UMP <=> Uridine. UTP + Uridine <=> UDP + UMP (R00967). Catalysed by uridine kinase: CJ228_009640.
UMP <=> Uridine. GTP + Uridine <=> GDP + UMP (R00968, EC 2.7.1.48). Catalysed by uridine kinase: CJ228_009640.
UMP <=> Uridine. ITP + Uridine <=> IDP + UMP (R00970). Catalysed by uridine kinase: CJ228_009640.
UMP <=> Uridine. dGTP + Uridine <=> dGDP + UMP (R01880). Catalysed by uridine kinase: CJ228_009640.
UMP <=> Uridine. dTTP + Uridine <=> dTDP + UMP (R02097). Catalysed by uridine kinase: CJ228_009640.
UMP <=> Uridine. dCTP + Uridine <=> dCDP + UMP (R02327). Catalysed by uridine kinase: CJ228_009640.
UMP <=> Uridine. dUTP + Uridine <=> dUDP + UMP (R02332). Catalysed by uridine kinase: CJ228_009640.
Thiamin diphosphate <=> Thiamin monophosphate. Thiamin diphosphate + H2O <=> Thiamin monophosphate + Orthophosphate (R00615, EC 3.6.1.-). Catalysed by ribosome biogenesis GTPase / thiamine phosphate phosphatase: rsgA.
Thiamin diphosphate <=> Thiamin triphosphate. Thiamin diphosphate + ADP <=> Thiamin triphosphate + AMP (R11319, EC 2.7.4.3). Catalysed by adenylate kinase: CJ228_006085.
Inositol 1-phosphate <=> myo-Inositol. Inositol 1-phosphate + H2O <=> myo-Inositol + Orthophosphate (R01185, EC 3.1.3.25). Catalysed by myo-inositol-1(or 4)-monophosphatase: CJ228_000765, CJ228_011855.
2,4,6/3,5-Pentahydroxycyclohexanone <=> 3D-3,5/4-Trihydroxycyclohexane-1,2-dione. 2,4,6/3,5-Pentahydroxycyclohexanone <=> 3D-3,5/4-Trihydroxycyclohexane-1,2-dione + H2O (R02782, EC 4.2.1.44). Catalysed by inosose dehydratase: CJ228_009180.
4-Hydroxybenzoate <=> 3,4-Dihydroxybenzoate. 4-Hydroxybenzoate + Oxygen + NADPH + H+ <=> 3,4-Dihydroxybenzoate + NADP+ + H2O (R01298, EC 1.14.13.2). Catalysed by p-hydroxybenzoate 3-monooxygenase: CJ228_008155.
2-Polyprenyl-6-methoxy-1,4-benzoquinone <=> 2-Polyprenyl-3-methyl-6-methoxy-1,4-benzoquinone. 2-Polyprenyl-6-methoxy-1,4-benzoquinone + S-Adenosyl-L-methionine <=> 2-Polyprenyl-3-methyl-6-methoxy-1,4-benzoquinone + S-Adenosyl-L-homocysteine (R08774). Catalysed by demethylmenaquinone methyltransferase / 2-methoxy-6-polyprenyl-1,4-benzoquinol methylase: CJ228_008625.
Links Ubiquinol and Ubiquinone. 2 Ubiquinol + Oxygen + 4 H+ <=> 2 Ubiquinone + 2 H2O + 4 H+ (R11325, EC 7.1.1.7). Catalysed by cytochrome bd ubiquinol oxidase subunit II: cydB (CJ228_004375).
meso-2,6-Diaminoheptanedioate <=> UDP-N-acetylmuramoyl-L-alanyl-gamma-D-glutamyl-meso-2,6-diaminopimelate. ATP + UDP-N-acetylmuramoyl-L-alanyl-D-glutamate + meso-2,6-Diaminoheptanedioate <=> ADP + Orthophosphate + UDP-N-acetylmuramoyl-L-alanyl-gamma-D-glutamyl-meso-2,6-diaminopimelate (R02788, EC 6.3.2.13). Catalysed by UDP-N-acetylmuramoyl-L-alanyl-D-glutamate--2,6-diaminopimelate ligase: CJ228_004615.
UDP-N-acetylmuramoyl-L-alanyl-gamma-D-glutamyl-meso-2,6-diaminopimelate <=> UDP-N-acetylmuramoyl-L-alanyl-D-glutamyl-6-carboxy-L-lysyl-D-alanyl-D-alanine. ATP + UDP-N-acetylmuramoyl-L-alanyl-gamma-D-glutamyl-meso-2,6-diaminopimelate + D-Alanyl-D-alanine <=> ADP + Orthophosphate + UDP-N-acetylmuramoyl-L-alanyl-D-glutamyl-6-carboxy-L-lysyl-D-alanyl-D-alanine (R04617, EC 6.3.2.10). Catalysed by UDP-N-acetylmuramoyl-tripeptide--D-alanyl-D-alanine ligase: murF (CJ228_004610).
UDP-N-acetylmuramoyl-L-alanyl-D-glutamyl-6-carboxy-L-lysyl-D-alanyl-D-alanine <=> Undecaprenyl-diphospho-N-acetylmuramoyl-L-alanyl-D-glutamyl-meso-2,6-diaminopimeloyl-D-alanyl-D-alanine. UDP-N-acetylmuramoyl-L-alanyl-D-glutamyl-6-carboxy-L-lysyl-D-alanyl-D-alanine + di-trans,poly-cis-Undecaprenyl phosphate <=> UMP + Undecaprenyl-diphospho-N-acetylmuramoyl-L-alanyl-D-glutamyl-meso-2,6-diaminopimeloyl-D-alanyl-D-alanine (R05630, EC 2.7.8.13). Catalysed by phospho-N-acetylmuramoyl-pentapeptide-transferase: mraY (CJ228_004605).
Undecaprenyl-diphospho-N-acetylmuramoyl-L-alanyl-D-glutamyl-meso-2,6-diaminopimeloyl-D-alanyl-D-alanine <=> Undecaprenyl-diphospho-N-acetylmuramoyl-(N-acetylglucosamine)-L-alanyl-D-glutamyl-meso-2,6-diaminopimeloyl-D-alanyl-D-alanine. Undecaprenyl-diphospho-N-acetylmuramoyl-L-alanyl-D-glutamyl-meso-2,6-diaminopimeloyl-D-alanyl-D-alanine + UDP-N-acetyl-alpha-D-glucosamine <=> Undecaprenyl-diphospho-N-acetylmuramoyl-(N-acetylglucosamine)-L-alanyl-D-glutamyl-meso-2,6-diaminopimeloyl-D-alanyl-D-alanine + UDP (R05032, EC 2.4.1.227). Catalysed by UDP-N-acetylglucosamine--N-acetylmuramyl-(pentapeptide) pyrophosphoryl-undecaprenol N-acetylglucosamine transferase: murG (CJ228_004590).
Sucrose <=> D-Glucose + D-Fructose. Sucrose + H2O <=> D-Fructose + D-Glucose (R00801, EC 3.2.1.20). Catalysed by alpha-glucosidase: CJ228_010310.
O-Succinyl-L-homoserine <=> 2-Oxobutanoate. O-Succinyl-L-homoserine + H2O <=> 2-Oxobutanoate + Succinate + Ammonia (R00999, EC 2.5.1.48). Catalysed by cystathionine gamma-synthase: CJ228_006415.
O-Succinyl-L-homoserine <=> L-Homocysteine. O-Succinyl-L-homoserine + Hydrogen sulfide <=> L-Homocysteine + Succinate (R01288, EC 2.5.1.48). Catalysed by cystathionine gamma-synthase: CJ228_006415.
(Indol-3-yl)acetamide <=> Indole-3-acetate. (Indol-3-yl)acetamide + H2O <=> Indole-3-acetate + Ammonia (R03096, EC 3.5.1.4). Catalysed by amidase: CJ228_009820.
Phenylacetyl-CoA <=> Phenylacetic acid. Phenylacetyl-CoA + H2O <=> Phenylacetic acid + CoA (R09840, EC 3.1.2.-). Catalysed by acyl-CoA thioesterase: CJ228_008320.
3-Oxoadipyl-CoA <=> 3-Oxoadipate. Succinyl-CoA + 3-Oxoadipate <=> Succinate + 3-Oxoadipyl-CoA (R02990, EC 2.8.3.6). Catalysed by 3-oxoadipate CoA-transferase, alpha subunit: CJ228_008105; 3-oxoadipate CoA-transferase, beta subunit: CJ228_008100.
3-Hydroxyanthranilate <=> Cinnavalininate. 2 3-Hydroxyanthranilate + 4 Oxygen <=> Cinnavalininate + 2 Superoxide + 2 Hydrogen peroxide + 2 H+ (R02670, EC 1.11.1.21, 1.11.1.6). Catalysed by catalase: CJ228_000145; catalase-peroxidase: katG.
